One subsystem of AGORA2 Enterococcus faecalis UAA902, a genome-scale metabolic model of Enterococcus faecalis UAA902, version 2.01: 3 reactions and 4 genes.

reaction | equation | compartment | EC | gene rule | PMID
8-amino-7-oxononanoate synthase | L-alanine + H+ + Pimeloyl-CoA <-> 8-Amino-7-oxononanoate + CO2 + CoA | cytosol | 2.3.1.47 | - | -
adenosylmethionine-8-amino-7-oxononanoate transaminase | 8-Amino-7-oxononanoate + S-Adenosyl-L-methionine <-> S-Adenosyl-4-methylthio-2-oxobutanoate + 7,8-Diaminononanoate | cytosol | 2.6.1.62 | 1157371.3.2546.peg | -
biotin-carboxyl-carrier-protein:carbon-dioxide ligase (ADP-forming) | Holocarboxylase (biotin covalent bound to Lys residue of apoC) + ATP + Bicarbonate -> ADP + Carboxybiotin-carboxyl-carrier protein + H+ + phosphate | cytosol | - | SCG_RS15255 and unknown gene and SCG_RS16815 and SCG_RS15265 | -

Subsystem: Biotin metabolism